AGORA2 Klebsiella pneumoniae UHKPC04: Lysine metabolism
Organism: Klebsiella pneumoniae UHKPC04
23 reactions and 30 genes.
Reactions are grouped by the subsystem they have in other AGORA2 strains.

1. 2-oxodipate:lipoamide 2-oxidoreductase(decarboxylating and acceptor-succinylating)
   2-oxoadipate(2-) + CoA + NAD+ -> CO2 + glutaryl-CoA(5-) + NADH  (cytoplasm)
   Genes: WP_004151782.1

2. Lysine biosynthesis AAA pathway 2/AcetylCoA to Lysine
   N2-Acetyl-L-aminoadipyl-delta-phosphate + NADPH -> N2-Acetyl-L-aminoadipate semialdehyde + NADP+ + phosphate  (cytoplasm)
   Genes: WP_002913227.1 or WP_002920570.1 or WP_004884666.1 or HK33_RS14745 or HK33_RS12680

3. N2-(D-1-carboxylethyl)-L-lysine:NADP+ oxidoreductase (L-lysine-forming)
   H2O + Lysopine + NADP+ <-> H+ + L-lysine + NADPH + Pyruvate  (cytoplasm)
   Genes: HK33_RS23395 or WP_002890227.1

4. L-Lysine:NAD+ 6-oxidoreductase (deaminating)
   H2O + L-lysine + NAD+ <-> L-allysine + H+ + NADH + Ammonium  (cytoplasm)
   Genes: HK33_RS10990

5. Lysine 2,3-aminomutase (EC 5.4.3.2)
   L-lysine <-> (3S)-3,6-Diaminohexanoate  (cytoplasm)
   Genes: HK33_RS18240

6. lysine decarboxylase, EC 4.1.1.18
   H+ + L-lysine -> 1,5-Diaminopentane + CO2  (cytoplasm)
   Genes: WP_002916576.1 or HK33_RS06565 or HK33_RS20365

7. Cadaverine aminotranferase
   1,5-Diaminopentane + 2-Oxoglutarate -> L-glutamate + H2O + H+ + Piperideine  (cytoplasm)

8. 5-aminopentanoate:2-oxoglutarate aminotransferase, EC 2.6.1.48
   5-Aminopentanoate + 2-Oxoglutarate <-> L-glutamate + 5-Oxopentanoate  (cytoplasm)

9. succinyldiaminopimelate transaminase, EC 2.6.1.17
   2-Oxoglutarate + N-Succinyl-LL-2,6-diaminoheptanedioate <-> L-glutamate + N-Succinyl-2-L-amino-6-oxoheptanedioate  (cytoplasm)
   Genes: 1284823.3.2384_8.peg

10. glutarate-semialdehyde:NAD+ oxidoreductase, EC 1.2.1.20
   H2O + NAD+ + 5-Oxopentanoate <-> Glutarate + 2 H+ + NADH  (cytoplasm)

11. glutaryl-CoA synthetase, EC 6.2.1.6
   ATP + CoA + Glutarate -> ADP + glutaryl-CoA(5-) + phosphate  (cytoplasm)

12. Piperideine dehydrogenase, EC 1.5.1
   2 H2O + NAD+ + Piperideine -> 5-Aminopentanoate + H+ + NADH  (cytoplasm)

13. Lysine racemase
   L-lysine <-> D-lysine  (cytoplasm)
   Genes: HK33_RS04610 or HK33_RS01785

14. D-2,6-Diaminohexanoic acid 5,6-aminomutase
   D-lysine <-> 2,5-Diaminohexanoate  (cytoplasm)
   Genes: WP_002889272.1

15. 4-hydroxy-tetrahydrodipicolinate synthase
   L-Aspartate 4-semialdehyde + Pyruvate <-> 4-hydroxy-tetrahydrodipicolinate + H2O + H+  (cytoplasm)
   Genes: 1284823.3.1571.peg or 1284823.3.2335.peg or 1284823.3.3835.peg

16. 4-hydroxy-tetrahydrodipicolinate reductase
   4-hydroxy-tetrahydrodipicolinate + H+ + NADH <-> H2O + NAD+ + 2,3,4,5-Tetrahydrodipicolinate  (cytoplasm)
   Genes: 1284823.3.3735.peg

17. tetrahydrodipicolinate succinylase, EC 2.3.1.117
   H2O + Succinyl-CoA + 2,3,4,5-Tetrahydrodipicolinate -> CoA + N-Succinyl-2-L-amino-6-oxoheptanedioate  (cytoplasm)
   Genes: 1284823.3.1336.peg

18. N-acetyl-L,L-diaminopimelate deacetylase, EC 3.5.1.47
   H2O + N6-Acetyl-LL-2,6-diaminoheptanedioate <-> LL-2,6-Diaminoheptanedioate + Acetate  (cytoplasm)
   Genes: 1284823.3.4440_17.peg

19. diaminopimelate epimerase, EC 5.1.1.7
   LL-2,6-Diaminoheptanedioate <-> meso-2,6-Diaminoheptanedioate  (cytoplasm)
   Genes: HK33_RS04775 or WP_002883394.1

20. diaminopimelate decarboxylase, EC 4.1.1.20
   meso-2,6-Diaminoheptanedioate + H+ -> CO2 + L-lysine  (cytoplasm)
   Genes: 1284823.3.3176_22.peg or 1284823.3.4179_21.peg or 1284823.3.4450_22.peg

21. HMR 6975, EC 2.1.1.43
   S-Adenosyl-L-methionine + Peptidyl-L-lysine -> Protein N6-Methyl-L-Lysine + S-Adenosyl-L-homocysteine  (cytoplasm)
   Genes: HK33_RS05845

22. S-Adenosyl-L-Methionine:Cytochrome-C-L-Lysine N6-Methyltransferase, EC 2.1.1.43
   Protein N6-Methyl-L-Lysine + S-Adenosyl-L-methionine -> Protein N6,N6-dimethyl-L-lysine + S-Adenosyl-L-homocysteine  (cytoplasm)
   Genes: HK33_RS05845

23. succinyl-diaminopimelate desuccinylase, EC 3.5.1.18
   H2O + N-Succinyl-LL-2,6-diaminoheptanedioate -> LL-2,6-Diaminoheptanedioate + Succinate  (cytoplasm)
   Genes: 1284823.3.2328.peg